The Consensus Genome-Scale Metabolic Model of Yeast (hongzhonglu/digital_cell_course): Histidine metabolism
Organism: Saccharomyces cerevisiae S288C
11 reactions and 8 genes.

reaction | equation | compartment | EC | gene rule | PMID
r_0225: ATP phosphoribosyltransferase | ATP + PRPP -> 5-phosphoribosyl-ATP + diphosphate | cytoplasm | 2.4.2.17 | HIS1 [YER055C] | -
r_0910: phosphoribosyl-ATP pyrophosphatase | 5-phosphoribosyl-ATP + H2O -> 1-(5-phosphoribosyl)-5'-AMP + diphosphate + H+ | cytoplasm | 1.1.1.23, 3.5.4.19, 3.6.1.31 | HIS4 [YCL030C] | -
r_0909: phosphoribosyl-AMP cyclohydrolase | 1-(5-phosphoribosyl)-5'-AMP + H2O -> 1-(5-phospho-D-ribosyl)-5-[(5-phospho-D-ribosylamino)methylideneamino]imidazole-4-carboxamide | cytoplasm | 1.1.1.23, 3.5.4.19, 3.6.1.31 | HIS4 [YCL030C] | 7049842
r_0007: 1-(5-phosphoribosyl)-5-[(5-phosphoribosylamino)methylideneamino)imidazole-4-carboxamide isomerase | 1-(5-phospho-D-ribosyl)-5-[(5-phospho-D-ribosylamino)methylideneamino]imidazole-4-carboxamide -> 5-[(5-phospho-1-deoxy-D-ribulos-1-ylamino)methylideneamino]-1-(5-phospho-D-ribosyl)imidazole-4-carboxamide | cytoplasm | 5.3.1.16 | HIS6 [YIL020C] | -
r_0563: Imidazole-glycerol-3-phosphate synthase | 5-[(5-phospho-1-deoxy-D-ribulos-1-ylamino)methylideneamino]-1-(5-phospho-D-ribosyl)imidazole-4-carboxamide + L-glutamine -> AICAR + D-erythro-1-(imidazol-4-yl)glycerol 3-phosphate + H+ + L-glutamate | cytoplasm | 2.4.2.-, 4.1.3.- | HIS7 [YBR248C] | -
r_0564: imidazoleglycerol-phosphate dehydratase | D-erythro-1-(imidazol-4-yl)glycerol 3-phosphate -> 3-(imidazol-4-yl)-2-oxopropyl dihydrogen phosphate + H2O | cytoplasm | 4.2.1.19 | HIS3 [YOR202W] | -
r_0538: histidinol-phosphate transaminase | 3-(imidazol-4-yl)-2-oxopropyl dihydrogen phosphate + L-glutamate -> 2-oxoglutarate + L-histidinol phosphate | cytoplasm | 2.6.1.9 | HIS5 [YIL116W] | -
r_0537: histidinol-phosphatase | H2O + L-histidinol phosphate -> L-histidinol + phosphate | cytoplasm | 3.1.3.15 | HIS2 [YFR025C] | -
r_0536: histidinol dehydrogenase | H2O + L-histidinol + 2 NAD -> 3 H+ + L-histidine + 2 NADH | cytoplasm | 1.1.1.23, 3.5.4.19, 3.6.1.31 | HIS4 [YCL030C] | -
r_4042: raffinose invertase | H2O + raffinose -> D-fructose + melibiose | extracellular | - | - | 4967422
r_4312: S-adenosyl-L-methionine:carnosine N-methyltransferase | S-adenosyl-L-methionine + carnosine <-> H+ + S-adenosyl-L-homocysteine + anserine | cytoplasm | 2.1.1.22 | YNL092W | -

Genes: HIS6, HIS1, HIS4, HIS2, HIS5, HIS7, HIS3, YNL092W